One subsystem of sco_target_model_sco_complete (kaist-sbml/gem), a genome-scale metabolic model of Streptomyces coelicolor A3(2): 3 reactions and 1 gene.

- Diphosphate + all-trans-Phytoene <=> Prephytoene in the cytoplasm. prephytoene diphosphate:geranylgeranyl-diphosphate geranylgeranyltransferase, encoded by SCO0187.
- Prephytoene + Diphosphate <=> 2 Geranylgeranyl diphosphate in the cytoplasm. geranylgeranyl-diphosphate:geranylgeranyl-diphosphate geranylgeranyltransferase, encoded by SCO0187.
- 15-cis-Phytoene + Diphosphate <=> Prephytoene in the cytoplasm. prephytoene diphosphate:geranylgeranyl-diphosphate geranylgeranyltransferase, encoded by SCO0187.

Subsystem: Carotenoid biosynthesis